Generated by homology with MetaCyc database (JunGeng/Microbiota-D3): reductive TCA cycle I
Organism: Haemophilus parainfluenzae ATCC 33392
5 reactions and 9 genes.

- (S)-malate <-> fumarate + H2O in the system. fumarase;fumarate hydratase;fumarase C;fumarase A;fumarase B (EC 4.2.1.2), encoded by fumC. Rhea 12463; KEGG R01082.
- fumarate + MQH2 <-> Menaquinones + succinate in the system. fumarate reductase (EC 1.3.5.4), encoded by I6H57_RS07315 or frdC or frdD or frdA.
- ATP + CoA + succinate <-> ADP + phosphate + succinyl-CoA in the system. succinyl-CoA synthetase (ADP-forming);succinate-CoA ligase;Succinyl-CoA ligase;succinyl-CoA ligase (EC 6.2.1.5), encoded by sucC or sucD. Rhea 17664; KEGG R00405.
- hydrogencarbonate + phosphoenolpyruvate -> oxaloacetate + phosphate in the system. phosphoenolpyruvate carboxylase (EC 4.1.1.31), encoded by ppc. KEGG R00345.
- (S)-malate + NAD+ <-> NADH + oxaloacetate + H+ in the system. malate dehydrogenase;malate dehydrogenase (NAD-linked);malate dehydrogenase (NAD) (EC 1.1.1.37), encoded by mdh. Rhea 21435; KEGG R00342.